One subsystem of 1496.6001.PATRIC.KEGGprot.bhi (csbl/cdifficile_diet_interactions), a genome-scale metabolic model of an organism or community that the file does not name: 7 reactions and 13 genes.
The model file names no subsystems; reactions are grouped by the subsystem or pathway that their identifiers have in BiGG, VMH, KEGG or MetaCyc, so a group may be only a fragment of its pathway.
The model names genes by KEGG entries, such as sals:SLNWT_5536. These are probably homologs, not this organism's own genes.

1. Acyl-Coa:1,2-Diacyl-Sn-Glycerol O-Acyltransferase, EC 2.3.1.20
   Triglyceride + CoA <-> 1,2-Diacyl-sn-glycerol + Acyl-CoA  (cytosol)
   Genes: sals:SLNWT_5536

2. UDPglucose:1,2-diacylglycerol 3-D-glucosyltransferase, EC 2.4.1.157, 2.4.1.336
   UDP-glucose + 1,2-Diacyl-sn-glycerol <-> Glcbeta1->3acyl2Gro + UDP  (cytosol)
   Genes: cdf:CD630_00190 or cdc:CD196_1208 or tnr:Thena_0183 or tur:AT726_09390 or mpz:Marpi_0366

3. Diglucosyl diacylglycerol synthase, EC 2.4.1.-, 2.4.1.315
   Glcbeta1->3acyl2Gro + UDP-glucose <-> Diglucosyl-diacylglycerol + UDP  (cytosol)
   Genes: cdf:CD630_00190 or cdc:CD196_1208 or tur:AT726_09390

4. ATP:1,2-diacylglycerol 3-phosphotransferase, EC 2.7.1.107
   ATP + 1,2-Diacyl-sn-glycerol <-> ADP + H+ + 1,2-diacyl-sn-glycerol 3-phosphate  (cytosol)
   Genes: apr:Apre_0330 or cdf:CD630_24390 or pdc:CDIF630_02283

5. Monoacylglycerol Acylhydrolase, EC 3.1.1.23, 3.1.1.79
   Glyceride + H2O <-> Glycerol + Carboxylic acid + H+  (cytosol)
   Genes: pob:LPB03_09055

6. ATP:glycerol 3-phosphotransferase, EC 2.7.1.30
   ATP + Glycerol <-> ADP + H+ + Glycerol-3-phosphate  (cytosol)
   Genes: cdc:CD196_1250 or cdf:CD630_07410

7. D-Glyceraldehyde:Nad+ Oxidoreductase, EC 1.2.1.3
   H2O + NAD + D-Glyceraldehyde -> NADH + 2 H+ + Glycerate  (cytosol)
   Genes: cdf:CD630_22060

Subsystem: Glycerolipid metabolism